A KEGG organism pathway
Organism: Amycolatopsis sp. FBCC-B4732 (Prokaryotes > Bacteria > Actinomycetota > Amycolatopsis)
The steps and any description are KEGG's general ones. This genome's genes are matched to them by orthology.
Only part of this genome's gene assignments is listed here.

Reaction sequence 1 (genes listed for only part of it):
Step 1: L-Glutamate => 4-Aminobutanoate. Reaction R00261.
Step 2: 4-Aminobutanoate <=> Succinate semialdehyde. 4-Aminobutanoate + 2-Oxoglutarate <=> Succinate semialdehyde + L-Glutamate (R01648, EC 2.6.1.19). Catalysed by 4-aminobutyrate aminotransferase: MUY14_44920; 4-aminobutyrate aminotransferase / (S)-3-amino-2-methylpropionate transaminase / 5-aminovalerate transaminase: gabT (MUY14_30800).
Step 3: Succinate semialdehyde => Succinate. Succinate semialdehyde + NAD+ + H2O <=> Succinate + NADH + H+ (R00713, EC 1.2.1.16). Catalysed by succinate-semialdehyde dehydrogenase / glutarate-semialdehyde dehydrogenase: MUY14_06305, MUY14_16325, MUY14_24080, MUY14_44925. Alternatively: Succinate semialdehyde + NADP+ + H2O <=> Succinate + NADPH + H+ (R00714, EC 1.2.1.16, 1.2.1.79). Catalysed by succinate-semialdehyde dehydrogenase / glutarate-semialdehyde dehydrogenase: MUY14_06305, MUY14_16325, MUY14_24080, MUY14_44925.

Further reactions:
* Acetyl-CoA <=> Acetoacetyl-CoA. 2 Acetyl-CoA <=> CoA + Acetoacetyl-CoA (R00238, EC 2.3.1.9). Catalysed by acetyl-CoA C-acetyltransferase: MUY14_01780, MUY14_18580, MUY14_23635, MUY14_23660, MUY14_28635, MUY14_37390, MUY14_43650, MUY14_44840.
* (S)-3-Hydroxy-3-methylglutaryl-CoA => Acetoacetate + Acetyl-CoA. (S)-3-Hydroxy-3-methylglutaryl-CoA <=> Acetyl-CoA + Acetoacetate (R01360, EC 4.1.3.4). Catalysed by hydroxymethylglutaryl-CoA lyase: MUY14_15510, MUY14_19090, MUY14_31930.
* Acetoacetate => Acetoacetyl-CoA. ATP + Acetoacetate + CoA <=> AMP + Diphosphate + Acetoacetyl-CoA (R01357, EC 6.2.1.16). Catalysed by acetoacetyl-CoA synthetase: MUY14_19035, MUY14_35195.
* Propan-2-ol <=> Acetone. Propan-2-ol + NAD+ <=> Acetone + NADH + H+ (R10703, EC 1.1.1.-). Catalysed by alcohol dehydrogenase: MUY14_14840.
* Succinate <=> Fumarate. Quinone + Succinate <=> Hydroquinone + Fumarate (R02164, EC 1.3.5.1). Catalysed by succinate dehydrogenase flavoprotein subunit: MUY14_19435, MUY14_24680, sdhA (MUY14_32550); succinate dehydrogenase iron-sulfur subunit: MUY14_19430, MUY14_24675, MUY14_32555; succinate dehydrogenase cytochrome b subunit: MUY14_19440, sdhC (MUY14_32540); succinate dehydrogenase membrane anchor subunit: MUY14_32545.
* (R)-Malate <=> Pyruvate. (R)-Malate + NAD+ <=> Pyruvate + CO2 + NADH + H+ (R00215, EC 1.1.1.83). Catalysed by tartrate dehydrogenase/decarboxylase / D-malate dehydrogenase: MUY14_44930.
* Pyruvate => (S)-2-Acetolactate. (S)-2-Acetolactate + CO2 <=> 2 Pyruvate (R00226, EC 2.2.1.6). Catalysed by acetolactate synthase I/II/III large subunit: MUY14_45020; acetolactate synthase I/III small subunit: ilvN (MUY14_28035).
* Pyruvate => Acetyl-CoA. 2 Reduced ferredoxin + Acetyl-CoA + CO2 + 2 H+ <=> 2 Oxidized ferredoxin + Pyruvate + CoA (R01196, EC 1.2.7.1, 1.2.7.11). Catalysed by pyruvate ferredoxin oxidoreductase alpha subunit: MUY14_08240; pyruvate ferredoxin oxidoreductase beta subunit: MUY14_08245; pyruvate ferredoxin oxidoreductase gamma subunit: MUY14_08235; 2-oxoglutarate/2-oxoacid ferredoxin oxidoreductase subunit alpha: MUY14_33875; 2-oxoglutarate/2-oxoacid ferredoxin oxidoreductase subunit beta: MUY14_33880.
* Butanal => Butanoyl-CoA. Butanal + CoA + NAD+ <=> Butanoyl-CoA + NADH + H+ (R01172, EC 1.2.1.10). Catalysed by acetaldehyde dehydrogenase: MUY14_17690.
* Crotonoyl-CoA <=> (S)-3-Hydroxybutanoyl-CoA. (S)-3-Hydroxybutanoyl-CoA <=> Crotonoyl-CoA + H2O (R03026, EC 4.2.1.17). Catalysed by enoyl-CoA hydratase: MUY14_28445, MUY14_33870; 3-hydroxyacyl-CoA dehydrogenase / enoyl-CoA hydratase / 3-hydroxybutyryl-CoA epimerase: MUY14_44845.
* (S)-3-Hydroxybutanoyl-CoA <=> Acetoacetyl-CoA. (S)-3-Hydroxybutanoyl-CoA + NAD+ <=> Acetoacetyl-CoA + NADH + H+ (R01975, EC 1.1.1.35). Catalysed by 3-hydroxyacyl-CoA dehydrogenase / enoyl-CoA hydratase / 3-hydroxybutyryl-CoA epimerase: MUY14_44845.
* (S)-3-Hydroxybutanoyl-CoA <=> Acetoacetyl-CoA. (S)-3-Hydroxybutanoyl-CoA + NADP+ <=> Acetoacetyl-CoA + NADPH + H+ (R01976, EC 1.1.1.157). Catalysed by 3-hydroxybutyryl-CoA dehydrogenase: MUY14_10225, MUY14_38510, MUY14_39005, MUY14_45495.
* (S)-3-Hydroxybutanoyl-CoA <=> (R)-3-Hydroxybutanoyl-CoA (R03276, EC 5.1.2.3). Catalysed by 3-hydroxyacyl-CoA dehydrogenase / enoyl-CoA hydratase / 3-hydroxybutyryl-CoA epimerase: MUY14_44845.
* Crotonoyl-CoA => Butanoyl-CoA. Butanoyl-CoA + NADP+ <=> Crotonoyl-CoA + NADPH + H+ (R09738, EC 1.3.1.86). Catalysed by crotonyl-CoA reductase: ccrA (MUY14_28655).
* Maleic acid <=> Fumarate (R01087, EC 5.2.1.1). Catalysed by maleate isomerase: MUY14_44955.
* 2-Hydroxyglutarate <=> 2-Hydroxyglutaryl-CoA. Acetyl-CoA + 2-Hydroxyglutarate <=> Acetate + 2-Hydroxyglutaryl-CoA (R04000, EC 2.8.3.12). Catalysed by glutaconate CoA-transferase, subunit B: MUY14_27210.
* Propane => Propan-2-ol. Propane + NADH + H+ + Oxygen <=> Propan-2-ol + NAD+ + H2O (R10702, EC 1.14.13.227). Catalysed by propane monooxygenase reductase component: MUY14_15870.

This pathway is Butanoate metabolism - Amycolatopsis sp. FBCC-B4732.
KEGG pathway aprt00650
Class: Metabolism > Carbohydrate metabolism
